Nitrogen metabolism in an organism or community that the file does not name
Subsystem of bin76.mdl (vicru93/Community-scale-metabolic-modelling-in-AD), a genome-scale metabolic model of an organism or community that the file does not name. It holds 4 reactions and 6 genes.
The model file names no subsystems; reactions are grouped by the subsystem or pathway that their identifiers have in BiGG, VMH, KEGG or MetaCyc, so a group may be only a fragment of its pathway.

- NADH [cytosol] + H+ [cytosol] + 2 NO [extracellular space] => H2O [cytosol] + NAD [cytosol] + Nitrous oxide [extracellular space]. nitrous-oxide:NAD+ oxidoreductase (EC 1.7.1.14), encoded by bin76.fa_assembly.RAST.CDS.1335_mRNA and bin76.fa_assembly.RAST.CDS.1335.
- H+ + H2CO3 <=> H2O + CO2 in the cytosol. carbonate hydro-lyase (carbon-dioxide-forming) (EC 4.2.1.1), encoded by bin76.fa_assembly.RAST.CDS.1375 and bin76.fa_assembly.RAST.CDS.1375_mRNA.
- H2O + NAD + NH3 <=> NADH + 2 H+ + Hydroxylamine in the cytosol. ammonia:NAD+ oxidoreductase (EC 1.7.99.1, 1.7.1.10), encoded by bin76.fa_assembly.RAST.CDS.386 and bin76.fa_assembly.RAST.CDS.386_mRNA.
- 2 H+ + Carbamate => CO2 + NH3 in the cytosol. carbamate hydro-lyase (EC 3.5.1.110, 4.2.1.104), no gene assigned.